modelPP_HSA (edkerk/pcSecYeastSpecies): genome-scale metabolic model of Komagataella phaffii GS115
File modelPP_HSA.mat in the GitHub repository edkerk/pcSecYeastSpecies.

The model has 29068 reactions, 20230 metabolites and 1025 genes. Metabolites by compartment: cytoplasm 10497, endoplasmic reticulum 5442, Golgi 1591, mitochondrion 1142, nucleus 720, endoplasmic reticulum membrane 210, peroxisome 194, extracellular 187, vacuolar membrane 100, cell envelope 67, vacuole 55, Golgi membrane 24, mitochondrial membrane 1.
The model file names no subsystems; reactions are grouped by the subsystem or pathway that their identifiers have in BiGG, VMH, KEGG or MetaCyc, so a group may be only a fragment of its pathway.

Subsystems (reactions, genes):
- Reactions with no subsystem: 18092, 849
- Transport: 6212, 186
- Exchange and demand reactions: 4392, 0
- Transport, Mitochondrial: 79, 0
- Transport, extracellular: 68, 0
- Transport, Nuclear: 32, 0
- Transport, Peroxisomal: 27, 0
- Nucleotide Salvage Pathway: 17, 0
- Transport, Endoplasmic Reticular: 15, 0
- Valine, leucine, and isoleucine metabolism: 8, 0
- Arginine and proline metabolism: 7, 0
- Cofactor and Prosthetic Group Biosynthesis: 6, 0
- Tryptophan metabolism: 6, 0
- Alternate Carbon Metabolism: 5, 0
- Transport, Golgi Apparatus: 5, 0
- Ubiquinone Biosynthesis: 5, 0
- Transport, Vacuolar: 5, 0
- Folate Metabolism: 4, 0
- Lysine metabolism: 4, 0
- Histidine metabolism: 4, 0
- Thiamine metabolism: 3, 0
- Tyrosine, Tryptophan, and Phenylalanine Metabolism: 3, 0
- Sterol Metabolism: 3, 0
- Transport, mitochondria: 3, 0
- Propanoate metabolism: 2, 0
- Methylglyoxal Metabolism: 2, 0
- Threonine and Lysine Metabolism: 2, 0
- Galactose metabolism: 2, 0
- Pantothenate and CoA biosynthesis: 2, 0
- Riboflavin metabolism: 2, 0
- NAD Biosynthesis: 2, 0
- D-Alanine metabolism: 2, 0
- Methionine Metabolism: 2, 0
- Cysteine Metabolism: 2, 0
- Cholesterol metabolism: 2, 0
- Membrane Lipid Metabolism: 2, 0
- Pentose phosphate pathway: 2, 0
- Tyrosine metabolism: 2, 0
- Heme Biosynthesis: 2, 0
- Quinone Biosynthesis: 2, 0
- N-Glycan biosynthesis: 1, 0
- Other Amino Acid Metabolism: 1, 0
- Arabinose Metabolism: 1, 0
- Fatty acid biosynthesis: 1, 0
- Glycine and Serine Metabolism: 1, 0
- Glycine, serine and threonine metabolism: 1, 0
- Glyoxylate Biosynthesis: 1, 0
- NAD Metabolism: 1, 0
- Pentose and glucuronate interconversions: 1, 0
- Vitamin B6 metabolism: 1, 0
- Butanoate metabolism: 1, 0
- Urea cycle/amino group metabolism: 1, 0
- --: 1, 0
- Cell Envelope Biosynthesis: 1, 0
- Terpenoid backbone biosynthesis: 1, 0
- Transport of unknown mechanism: 1, 0
- TCA cycle: 1, 0
- Vitamins & Cofactor Biosynthesis: 1, 0
- Glyoxylate and dicarboxylate metabolism: 1, 0
- Valine, leucine and isoleucine degradation: 1, 0
- Glycosylphosphatidylinositol (GPI)-anchor biosynthesis: 1, 0
- Inositol Metabolism: 1, 0
- beta-Alanine metabolism: 1, 0
- Transport, Glycosomal: 1, 0
- Starch and sucrose metabolism: 1, 0
- Fatty acid oxidation, peroxisome: 1, 0
- NO3 transport: 1, 0
- Glutamate metabolism: 1, 0
- Biomass and maintenance functions: 1, 0
- Purine and Pyrimidine Biosynthesis: 1, 0
- Fructose and mannose metabolism: 1, 0

Biomass reaction Biomass composition (g/g): 45 H2O + 45 ATP + 0.062 Lipids + 0.120213 Protein + 0.369 Carbohydrates + 0.066 RNA + 0.0013 DNA + Cofactors and small molecules => 45 H+ + 45 Phosphate + 45 ADP + Biomass

Biomass reaction Biomass composition 80:20 (g/g): 104.7 H2O + 104.7 ATP + 0.088 Lipids + 0.349 Protein + 0.359 Carbohydrates + 0.05 RNA + 0.001 DNA + Cofactors and small molecules => 104.7 H+ + 104.7 Phosphate + 104.7 ADP + Biomass